One subsystem of ModelinRefCondition_2dhp (SystemsBioinformatics/cbmpy), a genome-scale metabolic model of an organism or community that the file does not name: 6 reactions.
The model file names no subsystems; reactions are grouped by the subsystem or pathway that their identifiers have in BiGG, VMH, KEGG or MetaCyc, so a group may be only a fragment of its pathway.

- H+ + L-Glutamate => CO2 + 4-Aminobutanoate in the cytosol. Glutamate Decarboxylase (EC 4.1.1.15), no gene assigned.
- H2O + NADP+ + L-Glutamate <=> H+ + NADPH + 2-Oxoglutarate + Ammonium in the cytosol. glutamate dehydrogenase (NADP) (EC 1.4.1.13, 1.4.1.3, 1.4.1.4), no gene assigned.
- H+ + NADH + 2-Oxoglutarate + L-Glutamine => NAD+ + 2 L-Glutamate in the cytosol. glutamate synthase (NADH2) (EC 1.4.1.14), no gene assigned.
- ATP + L-Glutamate + Ammonium => ADP + H+ + Phosphate + L-Glutamine in the cytosol. glutamine synthetase (EC 6.3.1.2), no gene assigned.
- H2O + L-Glutamine => L-Glutamate + Ammonium in the cytosol. glutaminase (EC 1.4.1.13, 1.4.7.1, 3.5.1.2), no gene assigned.
- ATP + H2O + L-Glutamine + L-Glutamyl-tRNA(Gln) => ADP + H+ + Phosphate + L-Glutamate + L-Glutaminyl-tRNA(Gln) in the cytosol. glutamyl-tRNA(Gln) amidotransferase (EC 6.3.5.7), no gene assigned.

Subsystem: Glutamate metabolism